Organism: Saccharomyces cerevisiae
Category: Metabolic

Summary:
The biosynthesis of cardiolipin (CL) begins in the endoplasmic reticulum. Glycerone phosphate interacts with an NADPH resulting in the release of NADP and glycerol 3-phosphate. Glycerol 3-phosphate reacts with glycerol-3-phosphate O-acyltransferase resulting in the release of 1-acyl-sn-glycerol 3-phosphate (lysophosphatidic acid or LysoPA). The resulting compound reacts with an acyl-CoA via lysophosphatidate acyltransferase, resulting in the release of a phosphatidic acid (PA or 1,2-diacyl-sn-glycerol 3-phosphate). Phosphatidic acid is transported to the mitochondrial outer membrane. Once in, it gets transported into the mitochondrial inner membrane. The phosphatidic acid reacts with cytidine triphosphate through a phosphatidate cytidyltransferase resulting in the release of a CDP-diacylglycerol (CDP-DG). The resulting compound reacts with a glycerol 3-phosphate through a CDP-diacylglycerol-glycerol-3-phosphate 3-phosphatidyltransferase resulting in the release of cytidine monophosphate and phosphatidylglycerophosphate (PGP). PGP reacts with phosphatidylglycerophosphatase GEP4 resulting in the release of phosphatidylglycerol (PG). PG reacts with a CDP-DG through a cardiolipin synthase resulting in the release of CL and cytidine monophosphate. Cardiolipin remodelling begins with the removal of an acyl chain to form 1-monolysocardiolipin (1-MLCL) via the lipase Cld1p. This is followed by the enzyme Taz1p transferring an acyl chain from a phospholipid (e.g. phosphatidylcholine) to reform cardiolipin.

Proteins:
Glycerol-3-phosphate O-acyltransferase 2 (GPT2, P36148); Glycerol-3-phosphate O-acyltransferase 1 (SCT1, P32784); acyl-CoA:lyso-phospholipid acyltransferase (ALE1, Q08548); Probable 1-acyl-sn-glycerol-3-phosphate acyltransferase (SLC1, P33333); Lipase 4 (TGL4, P36165); Lysophosphatidic acid:oleoyl-CoA acyltransferase 1 (LOA1, Q06508); Lipase 5 (TGL5, Q12043); CDP-diacylglycerol--glycerol-3-phosphate 3-phosphatidyltransferase (PGS1, P25578); Phosphatidate cytidylyltransferase, mitochondrial (TAM41, P53230); Phosphatidylglycerophosphatase GEP4, mitochondrial (GEP4, P38812); Protein UPS1, mitochondrial (UPS1, Q05776); Mitochondrial distribution and morphology protein 34 (MDM34, P53083); Phosphatidate cytidylyltransferase (CDS1, P38221); Mitochondrial distribution and morphology protein 35 (MDM35, O60200); Maintenance of mitochondrial morphology protein 1 (MMM1, P41800); Mitochondrial distribution and morphology protein 10 (MDM10, P18409); Mitochondrial distribution and morphology protein 12 (MDM12, Q92328); Cardiolipin synthase (CMP-forming) (CRD1, Q07560); lipase Cldp1 (CENPK1137D_3078, N1P9W4); transacylase Taz1p (CENPK1137D_1833, N1NWI7)

Metabolites:
(2E)-Hexadecenoyl-CoA; 1-MLCL(0:0/16:0/16:0/16:0); 1-palmitoylglycerol 3-phosphate; 2-MLCL(16:0/16:0/16:0/0:0); CDP-DG(15:1(11Z)/20:0); CL(15:1(11Z)/20:0/15:1(11Z)/20:0); Coenzyme A; Cytidine monophosphate; Cytidine triphosphate; Glycerol 3-phosphate; Glycerone phosphate; Hydrogen Ion; NADP; NADPH; PA(15:1(11Z)/20:0); PG(15:1(11Z)/20:0); PGP(15:1(11Z)/20:0); Palmityl-CoA; Phosphate; Pyrophosphate; Water

Steps:
1. Hydrogen Ion + Glycerone phosphate + NADPH => NADP + Glycerol 3-phosphate
2. (2E)-Hexadecenoyl-CoA + Glycerol 3-phosphate => Coenzyme A + 1-palmitoylglycerol 3-phosphate; catalysed by Glycerol-3-phosphate O-acyltransferase (GPT2, SCT1)
3. Palmityl-CoA + 1-palmitoylglycerol 3-phosphate => Coenzyme A + PA(15:1(11Z)/20:0); catalysed by oleoyl-CoA: lysophosphatidate acyltransferase (LOA1, ALE1, TGL4, SLC1, TGL5)
4. Transport: PA(15:1(11Z)/20:0) [Endoplasmic Reticulum] => PA(15:1(11Z)/20:0) [Mitochondrial Outer Membrane]; transporter: ERMES COMPLEX (MMM1, MDM12, MDM10, MDM34)
5. Transport: PA(15:1(11Z)/20:0) [Mitochondrial Outer Membrane] => PA(15:1(11Z)/20:0) [Inner Membrane]; transporter: Ups1/Mdm35p heterodimer (UPS1, MDM35)
6. Cytidine triphosphate + Hydrogen Ion + PA(15:1(11Z)/20:0) => CDP-DG(15:1(11Z)/20:0) + Pyrophosphate; catalysed by Phosphatidate cytidylyltransferase (CDS1, TAM41); EC 2.7.7.41
7. CDP-DG(15:1(11Z)/20:0) + Glycerol 3-phosphate => Cytidine monophosphate + PGP(15:1(11Z)/20:0) + Hydrogen Ion; catalysed by CDP-diacylglycerol--glycerol-3-phosphate 3-phosphatidyltransferase (PGS1); EC 2.7.8.5
8. Water + PGP(15:1(11Z)/20:0) => PG(15:1(11Z)/20:0) + Phosphate; catalysed by Phosphatidylglycerophosphatase GEP4, mitochondrial (GEP4); EC 3.1.3.27
9. PG(15:1(11Z)/20:0) + CDP-DG(15:1(11Z)/20:0) => Cytidine monophosphate + CL(15:1(11Z)/20:0/15:1(11Z)/20:0) + Hydrogen Ion; catalysed by Cardiolipin synthase (CMP-forming) (CRD1); EC 2.7.8.41
10. CL(15:1(11Z)/20:0/15:1(11Z)/20:0) => CL(15:1(11Z)/20:0/15:1(11Z)/20:0) (the change is not specified)
11. CL(15:1(11Z)/20:0/15:1(11Z)/20:0) => 1-MLCL(0:0/16:0/16:0/16:0); catalysed by lipase Cldp1 (CENPK1137D_3078)
12. 1-MLCL(0:0/16:0/16:0/16:0) => 2-MLCL(16:0/16:0/16:0/0:0)
13. 2-MLCL(16:0/16:0/16:0/0:0) => 2-MLCL(16:0/16:0/16:0/0:0) (the change is not specified)
14. 2-MLCL(16:0/16:0/16:0/0:0) => CL(15:1(11Z)/20:0/15:1(11Z)/20:0); catalysed by transacylase Taz1p (CENPK1137D_1833)

Pathway: Cardiolipin Biosynthesis CL(15:1(11Z)/20:0/15:1(11Z)/20:0) (SMP0011234, PW012092)